# Metabolic pathways - Novosphingobium pentaromativorans (part 4 of 9)
KEGG pathway npn01100
Organism: Novosphingobium pentaromativorans (Prokaryotes > Bacteria > Alphaproteobacteria > Novosphingobium)
Derived from the reference map by orthology, which does not show that the pathway is active here.

Reductive pentose phosphate cycle (Calvin cycle) (module M00165, partly present):
9) From the product of step 7: D-Erythrose 4-phosphate + D-Fructose 6-phosphate <=> Sedoheptulose 7-phosphate + D-Glyceraldehyde 3-phosphate. Sedoheptulose 7-phosphate + D-Glyceraldehyde 3-phosphate <=> D-Erythrose 4-phosphate + D-Fructose 6-phosphate (R08575, EC 2.2.1.2). Catalysed by transaldolase: JI59_02700.
10) From the product of step 8: Sedoheptulose 1,7-bisphosphate <=> Sedoheptulose 7-phosphate. Sedoheptulose 1,7-bisphosphate + H2O <=> Sedoheptulose 7-phosphate + Orthophosphate (R01845, EC 3.1.3.11, 3.1.3.37). Catalysed by fructose-1,6-bisphosphatase II / sedoheptulose-1,7-bisphosphatase: glpX.
11) Sedoheptulose 7-phosphate + D-Glyceraldehyde 3-phosphate <=> D-Ribose 5-phosphate + D-Xylulose 5-phosphate. Reaction R01641. No gene is listed for this step.
12) D-Ribose 5-phosphate <=> D-Ribulose 5-phosphate (R01056, EC 5.3.1.6). Catalysed by ribose 5-phosphate isomerase B: JI59_00625.
13) From the product of step 11: D-Xylulose 5-phosphate <=> D-Ribulose 5-phosphate. D-Ribulose 5-phosphate <=> D-Xylulose 5-phosphate (R01529, EC 5.1.3.1). Catalysed by ribulose-phosphate 3-epimerase: JI59_11010.
14) D-Ribulose 5-phosphate <=> D-Ribulose 1,5-bisphosphate. Reaction R01523. No gene is listed for this step.

Cobalamin biosynthesis, anaerobic, uroporphyrinogen III => sirohydrochlorin => cobyrinate a,c-diamide (module M00924, partly present):
1) Uroporphyrinogen III <=> Precorrin 2. Reaction R03194 (JI59_09510, JI59_06735, JI59_06900), as in step 1 of module M00925.
2) Precorrin 2 <=> Sirohydrochlorin. Precorrin 2 + NAD+ <=> Sirohydrochlorin + NADH + H+ (R03947, EC 1.3.1.76). Catalysed by uroporphyrin-III C-methyltransferase / precorrin-2 dehydrogenase / sirohydrochlorin ferrochelatase: JI59_09510.
3) Sirohydrochlorin <=> Cobalt-sirohydrochlorin. Reaction R05807. No gene is listed for this step.
4) Cobalt-sirohydrochlorin <=> Cobalt-factor III. Cobalt-sirohydrochlorin + S-Adenosyl-L-methionine <=> Cobalt-factor III + S-Adenosyl-L-homocysteine (R05808, EC 2.1.1.151). Catalysed by precorrin-2/cobalt-factor-2 C20-methyltransferase: JI59_17215.
5) Cobalt-factor III <=> Cobalt-precorrin 4. S-Adenosyl-L-methionine + Cobalt-factor III + Reduced acceptor <=> S-Adenosyl-L-homocysteine + Cobalt-precorrin 4 + Acceptor (R11580, EC 2.1.1.272). Catalysed by precorrin-3B C17-methyltransferase / cobalt-factor III methyltransferase: JI59_17220.
6) Cobalt-precorrin 4 <=> Cobalt-precorrin 5A. Cobalt-precorrin 4 + S-Adenosyl-L-methionine <=> Cobalt-precorrin 5A + S-Adenosyl-L-homocysteine (R05810, EC 2.1.1.271). Catalysed by precorrin-4/cobalt-precorrin-4 C11-methyltransferase: JI59_17240.
7) Cobalt-precorrin 5A <=> Cobalt-precorrin 5B. Cobalt-precorrin 5A + H2O <=> Cobalt-precorrin 5B + Acetaldehyde (R07772, EC 3.7.1.12). Catalysed by cobalt-precorrin 5A hydrolase: JI59_17235.
8) Cobalt-precorrin 5B <=> Cobalt-precorrin 6. Reaction R07773. No gene is listed for this step.
9) Cobalt-precorrin 6 <=> Cobalt-dihydro-precorrin 6. Cobalt-precorrin 6 + NADH + H+ <=> Cobalt-dihydro-precorrin 6 + NAD+ (R05812, EC 1.3.1.106). Catalysed by precorrin-6A/cobalt-precorrin-6A reductase: JI59_17225.
10) Cobalt-dihydro-precorrin 6 <=> Cobalt-precorrin 7. Cobalt-dihydro-precorrin 6 + S-Adenosyl-L-methionine <=> Cobalt-precorrin 7 + S-Adenosyl-L-homocysteine + CO2 (R07774, EC 2.1.1.196). Catalysed by precorrin-6B C5,15-methyltransferase / cobalt-precorrin-6B C5,C15-methyltransferase: JI59_17230.
11) Cobalt-precorrin 7 <=> Cobalt-precorrin 8. Cobalt-precorrin 7 + S-Adenosyl-L-methionine <=> Cobalt-precorrin 8 + S-Adenosyl-L-homocysteine (R07775, EC 2.1.1.289). Catalysed by precorrin-6B C5,15-methyltransferase / cobalt-precorrin-6B C5,C15-methyltransferase: JI59_17230.
12) Cobalt-precorrin 8 <=> Cobyrinate (R05814, EC 5.4.99.60). Catalysed by precorrin-8X/cobalt-precorrin-8 methylmutase: cobH.
13) Cobyrinate <=> Cob(II)yrinate a,c diamide. Cobyrinate + 2 L-Glutamine + 2 ATP + 2 H2O <=> Cob(II)yrinate a,c diamide + 2 L-Glutamate + 2 ADP + 2 Orthophosphate (R05815, EC 6.3.5.11). Catalysed by cobyrinic acid a,c-diamide synthase: JI59_17245.

Methionine biosynthesis, aspartate => homoserine => methionine (module M00017, partly present):
1) L-Aspartate <=> 4-Phospho-L-aspartate. Reaction R00480 (JI59_09545, JI59_13585), as in step 1 of module M00016.
2) 4-Phospho-L-aspartate <=> L-Aspartate 4-semialdehyde. Reaction R02291 (JI59_18895), as in step 2 of module M00016.
3) L-Aspartate 4-semialdehyde <=> L-Homoserine. Reaction R01773 (JI59_10470), as in step 3 of module M00018. Alternatively: Reaction R01775 (JI59_10470), as in step 3 of module M00018.
4) L-Homoserine <=> O-Succinyl-L-homoserine. Succinyl-CoA + L-Homoserine <=> CoA + O-Succinyl-L-homoserine (R01777, EC 2.3.1.46). Catalysed by homoserine O-acetyltransferase/O-succinyltransferase: metX (JI59_08920).
5) O-Succinyl-L-homoserine <=> L-Cystathionine. Reaction R03260. No gene is listed for this step.
6) From the product of step 3: L-Homoserine <=> O-Phospho-L-homoserine. Reaction R01771 (JI59_16905), as in step 4 of module M00018.
7) O-Phospho-L-homoserine <=> L-Cystathionine. Reaction R13363. No gene is listed for this step.
8) L-Cystathionine <=> L-Homocysteine. L-Cystathionine + H2O <=> L-Homocysteine + Ammonia + Pyruvate (R01286, EC 4.4.1.13). Catalysed by cysteine-S-conjugate beta-lyase: JI59_06880.
9) L-Homocysteine <=> L-Methionine. 5-Methyltetrahydrofolate + L-Homocysteine <=> Tetrahydrofolate + L-Methionine (R00946, EC 2.1.1.13). Catalysed by 5-methyltetrahydrofolate--homocysteine methyltransferase: JI59_10055, JI59_10065. Alternatively: 5-Methyltetrahydropteroyltri-L-glutamate + L-Homocysteine <=> Tetrahydropteroyltri-L-glutamate + L-Methionine (R04405, EC 2.1.1.14). Catalysed by 5-methyltetrahydropteroyltriglutamate--homocysteine methyltransferase: JI59_20230.

Heme biosynthesis, plants and bacteria, glutamate => heme (module M00121, partly present):
1) L-Glutamate <=> L-Glutamyl-tRNA(Glu). tRNA(Glu) + L-Glutamate + ATP <=> L-Glutamyl-tRNA(Glu) + Diphosphate + AMP (R05578, EC 6.1.1.17). Catalysed by glutamyl-tRNA synthetase: JI59_03035, JI59_10025.
2) L-Glutamyl-tRNA(Glu) <=> (S)-4-Amino-5-oxopentanoate. Reaction R04109. No gene is listed for this step.
3) (S)-4-Amino-5-oxopentanoate <=> 5-Aminolevulinate. Reaction R02272. No gene is listed for this step.
4) 5-Aminolevulinate <=> Porphobilinogen. 2 5-Aminolevulinate <=> Porphobilinogen + 2 H2O (R00036, EC 4.2.1.24). Catalysed by porphobilinogen synthase: JI59_11495.
5) Porphobilinogen <=> Hydroxymethylbilane. 4 Porphobilinogen + H2O <=> Hydroxymethylbilane + 4 Ammonia (R00084, EC 2.5.1.61). Catalysed by hydroxymethylbilane synthase: JI59_13280.
6) Hydroxymethylbilane <=> Uroporphyrinogen III. Hydroxymethylbilane <=> Uroporphyrinogen III + H2O (R03165, EC 4.2.1.75). Catalysed by uroporphyrinogen-III synthase: JI59_13275.
7) Uroporphyrinogen III <=> Coproporphyrinogen III. Uroporphyrinogen III <=> Coproporphyrinogen III + 4 CO2 (R03197, EC 4.1.1.37). Catalysed by uroporphyrinogen decarboxylase: JI59_11615.
8) Coproporphyrinogen III <=> Protoporphyrinogen IX. Coproporphyrinogen III + Oxygen <=> Protoporphyrinogen IX + 2 CO2 + 2 H2O (R03220, EC 1.3.3.3). Catalysed by coproporphyrinogen III oxidase: JI59_15045. Alternatively: Coproporphyrinogen III + 2 S-Adenosyl-L-methionine <=> Protoporphyrinogen IX + 2 CO2 + 2 L-Methionine + 2 5'-Deoxyadenosine (R06895, EC 1.3.98.3). Catalysed by oxygen-independent coproporphyrinogen III oxidase: JI59_10790.
9) Protoporphyrinogen IX <=> Protoporphyrin. Protoporphyrinogen IX + 3 Acceptor <=> Protoporphyrin + 3 Reduced acceptor (R12605, EC 1.3.99.-). Catalysed by protoporphyrinogen IX oxidase: JI59_11610.
10) Protoporphyrin <=> Heme. Protoporphyrin + Fe2+ <=> Heme + 2 H+ (R00310, EC 4.98.1.1). Catalysed by protoporphyrin/coproporphyrin ferrochelatase: hemH (JI59_13670).

Phenylacetate degradation, phenylaxetate => acetyl-CoA/succinyl-CoA (module M00878, partly present):
1) Phenylacetic acid <=> Phenylacetyl-CoA. ATP + Phenylacetic acid + CoA <=> AMP + Diphosphate + Phenylacetyl-CoA (R02539, EC 6.2.1.30). Catalysed by phenylacetate-CoA ligase: JI59_20000.
2) Phenylacetyl-CoA <=> 2-(1,2-Epoxy-1,2-dihydrophenyl)acetyl-CoA. Phenylacetyl-CoA + Oxygen + NADPH + H+ <=> 2-(1,2-Epoxy-1,2-dihydrophenyl)acetyl-CoA + H2O + NADP+ (R09838, EC 1.14.13.149). Catalysed by ring-1,2-phenylacetyl-CoA epoxidase subunit PaaA: JI59_20030; ring-1,2-phenylacetyl-CoA epoxidase subunit PaaB: paaB (JI59_20035); ring-1,2-phenylacetyl-CoA epoxidase subunit PaaC: JI59_20040; ring-1,2-phenylacetyl-CoA epoxidase subunit PaaD: JI59_20045; ring-1,2-phenylacetyl-CoA epoxidase subunit PaaE: JI59_20050.
3) 2-(1,2-Epoxy-1,2-dihydrophenyl)acetyl-CoA <=> 2-Oxepin-2(3H)-ylideneacetyl-CoA (R09837, EC 5.3.3.18). Catalysed by 2-(1,2-epoxy-1,2-dihydrophenyl)acetyl-CoA isomerase: JI59_09735, JI59_12285, JI59_17785, JI59_17995, JI59_20010.
4) 2-Oxepin-2(3H)-ylideneacetyl-CoA <=> 3-Oxo-5,6-dehydrosuberyl-CoA semialdehyde. 2-Oxepin-2(3H)-ylideneacetyl-CoA + H2O <=> 3-Oxo-5,6-dehydrosuberyl-CoA semialdehyde (R09836, EC 3.3.2.12). Catalysed by oxepin-CoA hydrolase / 3-oxo-5,6-dehydrosuberyl-CoA semialdehyde dehydrogenase: JI59_20005.
5) 3-Oxo-5,6-dehydrosuberyl-CoA semialdehyde <=> 3-Oxo-5,6-dehydrosuberyl-CoA. 3-Oxo-5,6-dehydrosuberyl-CoA semialdehyde + NADP+ + H2O <=> 3-Oxo-5,6-dehydrosuberyl-CoA + NADPH + H+ (R09820, EC 1.2.1.91). Catalysed by oxepin-CoA hydrolase / 3-oxo-5,6-dehydrosuberyl-CoA semialdehyde dehydrogenase: JI59_20005.
6) 3-Oxo-5,6-dehydrosuberyl-CoA <=> 5-Carboxy-2-pentenoyl-CoA. 3-Oxo-5,6-dehydrosuberyl-CoA + CoA <=> 5-Carboxy-2-pentenoyl-CoA + Acetyl-CoA (R09839, EC 2.3.1.223). Catalysed by 2-(1,2-epoxy-1,2-dihydrophenyl)acetyl-CoA isomerase: JI59_09735, JI59_12285, JI59_17785, JI59_17995, JI59_20010.
7) 5-Carboxy-2-pentenoyl-CoA <=> (3S)-3-Hydroxyadipyl-CoA. 5-Carboxy-2-pentenoyl-CoA + H2O <=> (3S)-3-Hydroxyadipyl-CoA (R06942, EC 4.2.1.17). Catalysed by enoyl-CoA hydratase: JI59_18040.
8) (3S)-3-Hydroxyadipyl-CoA <=> 3-Oxoadipyl-CoA. (3S)-3-Hydroxyadipyl-CoA + NAD+ <=> 3-Oxoadipyl-CoA + NADH + H+ (R06941, EC 1.1.1.157). Catalysed by 3-hydroxybutyryl-CoA dehydrogenase: JI59_11040, JI59_17600, JI59_19860, JI59_20015.
9) 3-Oxoadipyl-CoA <=> Succinyl-CoA. Succinyl-CoA + Acetyl-CoA <=> CoA + 3-Oxoadipyl-CoA (R00829, EC 2.3.1.16). Catalysed by acetyl-CoA acyltransferase: JI59_09705, JI59_12985, JI59_17690.

Riboflavin biosynthesis, plants and bacteria, GTP => riboflavin/FMN/FAD (module M00125, partly present):
1) GTP <=> 2,5-Diamino-6-(5-phospho-D-ribosylamino)pyrimidin-4(3H)-one. GTP + 4 H2O <=> Formate + 2,5-Diamino-6-(5-phospho-D-ribosylamino)pyrimidin-4(3H)-one + 2 Orthophosphate (R00425, EC 3.5.4.25). Catalysed by GTP cyclohydrolase II: JI59_07660; 3,4-dihydroxy 2-butanone 4-phosphate synthase / GTP cyclohydrolase II: JI59_00715.
2) 2,5-Diamino-6-(5-phospho-D-ribosylamino)pyrimidin-4(3H)-one <=> 5-Amino-6-(5'-phosphoribosylamino)uracil. 2,5-Diamino-6-(5-phospho-D-ribosylamino)pyrimidin-4(3H)-one + H2O <=> 5-Amino-6-(5'-phosphoribosylamino)uracil + Ammonia (R03459, EC 3.5.4.26). Catalysed by diaminohydroxyphosphoribosylaminopyrimidine deaminase / 5-amino-6-(5-phosphoribosylamino)uracil reductase: JI59_06195.
3) 5-Amino-6-(5'-phosphoribosylamino)uracil <=> 5-Amino-6-(5'-phospho-D-ribitylamino)uracil. 5-Amino-6-(5'-phospho-D-ribitylamino)uracil + NADP+ <=> 5-Amino-6-(5'-phosphoribosylamino)uracil + NADPH + H+ (R03458, EC 1.1.1.193). Catalysed by diaminohydroxyphosphoribosylaminopyrimidine deaminase / 5-amino-6-(5-phosphoribosylamino)uracil reductase: JI59_06195.
4) 5-Amino-6-(5'-phospho-D-ribitylamino)uracil <=> 5-Amino-6-(1-D-ribitylamino)uracil. Reaction R07280. No gene is listed for this step.
5) New starting compound: D-Ribulose 5-phosphate <=> L-3,4-Dihydroxybutan-2-one 4-phosphate. D-Ribulose 5-phosphate <=> L-3,4-Dihydroxybutan-2-one 4-phosphate + Formate (R07281, EC 4.1.99.12). Catalysed by 3,4-dihydroxy 2-butanone 4-phosphate synthase / GTP cyclohydrolase II: JI59_00715.
6) 5-Amino-6-(1-D-ribitylamino)uracil + L-3,4-Dihydroxybutan-2-one 4-phosphate <=> 6,7-Dimethyl-8-(D-ribityl)lumazine. 5-Amino-6-(1-D-ribitylamino)uracil + L-3,4-Dihydroxybutan-2-one 4-phosphate <=> 6,7-Dimethyl-8-(D-ribityl)lumazine + 2 H2O + Orthophosphate (R04457, EC 2.5.1.78). Catalysed by 6,7-dimethyl-8-ribityllumazine synthase: JI59_00710.
7) 6,7-Dimethyl-8-(D-ribityl)lumazine <=> Riboflavin. 2 6,7-Dimethyl-8-(D-ribityl)lumazine <=> Riboflavin + 5-Amino-6-(1-D-ribitylamino)uracil (R00066, EC 2.5.1.9). Catalysed by riboflavin synthase: JI59_06200.
8) Riboflavin <=> FMN. ATP + Riboflavin <=> ADP + FMN (R00549, EC 2.7.1.26). Catalysed by riboflavin kinase / FMN adenylyltransferase: JI59_11250.
9) FMN <=> FAD. ATP + FMN <=> Diphosphate + FAD (R00161, EC 2.7.7.2). Catalysed by riboflavin kinase / FMN adenylyltransferase: JI59_11250.

Tetrahydrofolate biosynthesis, GTP => THF (module M00126, partly present):
1) GTP <=> Formamidopyrimidine nucleoside triphosphate. Reaction R00428. No gene is listed for this step.
2) Formamidopyrimidine nucleoside triphosphate <=> 2,5-Diaminopyrimidine nucleoside triphosphate. Reaction R05046. No gene is listed for this step.
3) 2,5-Diaminopyrimidine nucleoside triphosphate <=> 2,5-Diamino-6-(5'-triphosphoryl-3',4'-trihydroxy-2'-oxopentyl)-amino-4-oxopyrimidine. Reaction R05048. No gene is listed for this step.
4) 2,5-Diamino-6-(5'-triphosphoryl-3',4'-trihydroxy-2'-oxopentyl)-amino-4-oxopyrimidine <=> 7,8-Dihydroneopterin 3'-triphosphate. Reaction R04639. No gene is listed for this step.
5) 7,8-Dihydroneopterin 3'-triphosphate <=> Dihydroneopterin phosphate. Reaction R04638. No gene is listed for this step.
6) Dihydroneopterin phosphate <=> 7,8-Dihydroneopterin. Reaction R04621. No gene is listed for this step.
Alternative to steps 5-6: 7,8-Dihydroneopterin 3'-triphosphate <=> 7,8-Dihydroneopterin. 7,8-Dihydroneopterin 3'-triphosphate + 3 H2O <=> 7,8-Dihydroneopterin + 3 Orthophosphate (R04620, EC 3.1.3.1). Catalysed by alkaline phosphatase D: JI59_22380.
7) 7,8-Dihydroneopterin <=> 6-(Hydroxymethyl)-7,8-dihydropterin. 7,8-Dihydroneopterin <=> Glycolaldehyde + 6-(Hydroxymethyl)-7,8-dihydropterin (R03504, EC 4.1.2.25). Catalysed by 7,8-dihydroneopterin aldolase/epimerase/oxygenase: JI59_20185.
8) 6-(Hydroxymethyl)-7,8-dihydropterin <=> 6-Hydroxymethyl-7,8-dihydropterin diphosphate. ATP + 6-(Hydroxymethyl)-7,8-dihydropterin <=> AMP + 6-Hydroxymethyl-7,8-dihydropterin diphosphate (R03503, EC 2.7.6.3). Catalysed by 2-amino-4-hydroxy-6-hydroxymethyldihydropteridine diphosphokinase: JI59_17100.
9) From the product of step 7: 6-(Hydroxymethyl)-7,8-dihydropterin <=> Dihydropteroate. 6-(Hydroxymethyl)-7,8-dihydropterin + 4-Aminobenzoate <=> Dihydropteroate + H2O (R03066, EC 2.5.1.15). Catalysed by dihydropteroate synthase: JI59_02555.
10) From the product of step 8: 6-Hydroxymethyl-7,8-dihydropterin diphosphate <=> Dihydropteroate. 6-Hydroxymethyl-7,8-dihydropterin diphosphate + 4-Aminobenzoate <=> Diphosphate + Dihydropteroate (R03067, EC 2.5.1.15). Catalysed by dihydropteroate synthase: JI59_02555.
11) Dihydropteroate <=> Dihydrofolate. ATP + Dihydropteroate + L-Glutamate <=> ADP + Orthophosphate + Dihydrofolate (R02237, EC 6.3.2.12, 6.3.2.17). Catalysed by dihydrofolate synthase / folylpolyglutamate synthase: JI59_01435.
12) Dihydrofolate <=> Tetrahydrofolate. Tetrahydrofolate + NAD+ <=> Dihydrofolate + NADH + H+ (R00936, EC 1.5.1.3). Catalysed by dihydrofolate reductase: JI59_11245. Alternatively: Tetrahydrofolate + NADP+ <=> Dihydrofolate + NADPH + H+ (R00939, EC 1.5.1.3). Catalysed by dihydrofolate reductase: JI59_11245.

Leucine degradation, leucine => acetoacetate + acetyl-CoA (module M00036, partly present):
1) L-Leucine <=> 4-Methyl-2-oxopentanoate. L-Leucine + 2-Oxoglutarate <=> 4-Methyl-2-oxopentanoate + L-Glutamate (R01090, EC 2.6.1.42). Catalysed by branched-chain amino acid aminotransferase: JI59_17920.
2) 4-Methyl-2-oxopentanoate + Enzyme N6-(lipoyl)lysine => [Dihydrolipoyllysine-residue (2-methylpropanoyl)transferase] S-(3-methylbutanoyl)dihydrolipoyllysine. 4-Methyl-2-oxopentanoate + Thiamin diphosphate <=> 3-Methyl-1-hydroxybutyl-ThPP + CO2 (R07601, EC 1.2.4.4). Catalysed by 2-oxoisovalerate dehydrogenase E1 component subunit alpha: JI59_02115; 2-oxoisovalerate dehydrogenase E1 component subunit beta: JI59_02120. Then: 3-Methyl-1-hydroxybutyl-ThPP + Enzyme N6-(lipoyl)lysine <=> [Dihydrolipoyllysine-residue (2-methylpropanoyl)transferase] S-(3-methylbutanoyl)dihydrolipoyllysine + Thiamin diphosphate (R07602, EC 1.2.4.4). Catalysed by 2-oxoisovalerate dehydrogenase E1 component subunit alpha: JI59_02115; 2-oxoisovalerate dehydrogenase E1 component subunit beta: JI59_02120.
3) [Dihydrolipoyllysine-residue (2-methylpropanoyl)transferase] S-(3-methylbutanoyl)dihydrolipoyllysine <=> 3-Methylbutanoyl-CoA + Enzyme N6-(dihydrolipoyl)lysine. 3-Methylbutanoyl-CoA + Enzyme N6-(dihydrolipoyl)lysine <=> CoA + [Dihydrolipoyllysine-residue (2-methylpropanoyl)transferase] S-(3-methylbutanoyl)dihydrolipoyllysine (R04097, EC 2.3.1.168). Catalysed by 2-oxoisovalerate dehydrogenase E2 component (dihydrolipoyl transacylase): JI59_02125.
4) Enzyme N6-(dihydrolipoyl)lysine <=> Enzyme N6-(lipoyl)lysine. Reaction R07618 (JI59_03665, JI59_15535), as in step 6 of module M00009.
5) From the product of step 3: 3-Methylbutanoyl-CoA <=> 3-Methylcrotonyl-CoA. 3-Methylbutanoyl-CoA + FAD <=> 3-Methylcrotonyl-CoA + FADH2 (R04095, EC 1.3.8.4, 1.3.8.7). Catalysed by acyl-CoA dehydrogenase: JI59_08610, JI59_21635; isovaleryl-CoA dehydrogenase: JI59_19415.
6) 3-Methylcrotonyl-CoA <=> 3-Methylglutaconyl-CoA. ATP + 3-Methylcrotonyl-CoA + HCO3- <=> ADP + Orthophosphate + 3-Methylglutaconyl-CoA (R04138, EC 6.4.1.4). Catalysed by 3-methylcrotonyl-CoA carboxylase alpha subunit: JI59_12555; 3-methylcrotonyl-CoA carboxylase beta subunit: JI59_12550.
7) 3-Methylglutaconyl-CoA <=> (S)-3-Hydroxy-3-methylglutaryl-CoA. Reaction R02085. No gene is listed for this step.
8) (S)-3-Hydroxy-3-methylglutaryl-CoA <=> Acetoacetate. (S)-3-Hydroxy-3-methylglutaryl-CoA <=> Acetyl-CoA + Acetoacetate (R01360, EC 4.1.3.4). Catalysed by hydroxymethylglutaryl-CoA lyase: JI59_21855.

Pentose phosphate pathway (Pentose phosphate cycle) (module M00004, partly present):
1) beta-D-Glucose 6-phosphate <=> D-Glucono-1,5-lactone 6-phosphate. Reaction R02736 (JI59_14110), as in step 1 of module M00008. Alternatively: beta-D-Glucose 6-phosphate + NAD+ <=> D-Glucono-1,5-lactone 6-phosphate + NADH + H+ (R10907, EC 1.1.1.363). Catalysed by glucose-6-phosphate 1-dehydrogenase: JI59_14110.
2) D-Glucono-1,5-lactone 6-phosphate <=> 6-Phospho-D-gluconate. Reaction R02035 (JI59_14755), as in step 2 of module M00008.
3) 6-Phospho-D-gluconate <=> D-Ribulose 5-phosphate. Reaction R01528 or R10221. No gene is listed for this step.
4) D-Ribulose 5-phosphate <=> D-Xylulose 5-phosphate. Reaction R01529 (JI59_11010), as in step 13 of module M00165.
5) From the product of step 3: D-Ribulose 5-phosphate <=> D-Ribose 5-phosphate. Reaction R01056 (JI59_00625), as in step 12 of module M00165.
6) D-Ribose 5-phosphate + D-Xylulose 5-phosphate <=> Sedoheptulose 7-phosphate + D-Glyceraldehyde 3-phosphate. Reaction R01641. No gene is listed for this step.
7) Sedoheptulose 7-phosphate + D-Glyceraldehyde 3-phosphate <=> D-Erythrose 4-phosphate + D-Fructose 6-phosphate. Reaction R08575 (JI59_02700), as in step 9 of module M00165.
8) D-Erythrose 4-phosphate + D-Xylulose 5-phosphate <=> D-Fructose 6-phosphate + D-Glyceraldehyde 3-phosphate. Reaction R01067. No gene is listed for this step.
9) D-Fructose 6-phosphate <=> alpha-D-Glucose 6-phosphate. Reaction R13199 (JI59_01670), as in step 2 of module M00001.
10) alpha-D-Glucose 6-phosphate <=> beta-D-Glucose 6-phosphate (R02739, EC 5.3.1.9). Catalysed by glucose-6-phosphate isomerase: JI59_01670.

C5 isoprenoid biosynthesis, non-mevalonate pathway (module M00096, partly present):
1) D-Glyceraldehyde 3-phosphate + Pyruvate <=> 1-Deoxy-D-xylulose 5-phosphate. Pyruvate + D-Glyceraldehyde 3-phosphate <=> 1-Deoxy-D-xylulose 5-phosphate + CO2 (R05636, EC 2.2.1.7). Catalysed by 1-deoxy-D-xylulose-5-phosphate synthase: JI59_10595.
2) 1-Deoxy-D-xylulose 5-phosphate <=> 2-C-Methyl-D-erythritol 4-phosphate. 2-C-Methyl-D-erythritol 4-phosphate + NADP+ <=> 1-Deoxy-D-xylulose 5-phosphate + NADPH + H+ (R05688, EC 1.1.1.267). Catalysed by 1-deoxy-D-xylulose-5-phosphate reductoisomerase: JI59_05615.
3) 2-C-Methyl-D-erythritol 4-phosphate <=> 4-(Cytidine 5'-diphospho)-2-C-methyl-D-erythritol. 2-C-Methyl-D-erythritol 4-phosphate + CTP <=> 4-(Cytidine 5'-diphospho)-2-C-methyl-D-erythritol + Diphosphate (R05633, EC 2.7.7.60). Catalysed by 2-C-methyl-D-erythritol 4-phosphate cytidylyltransferase / 2-C-methyl-D-erythritol 2,4-cyclodiphosphate synthase: JI59_03530.
4) 4-(Cytidine 5'-diphospho)-2-C-methyl-D-erythritol <=> 2-Phospho-4-(cytidine 5'-diphospho)-2-C-methyl-D-erythritol. 4-(Cytidine 5'-diphospho)-2-C-methyl-D-erythritol + ATP <=> 2-Phospho-4-(cytidine 5'-diphospho)-2-C-methyl-D-erythritol + ADP (R05634, EC 2.7.1.148). Catalysed by 4-diphosphocytidyl-2-C-methyl-D-erythritol kinase: JI59_01525.
5) 2-Phospho-4-(cytidine 5'-diphospho)-2-C-methyl-D-erythritol <=> 2-C-Methyl-D-erythritol 2,4-cyclodiphosphate. 2-Phospho-4-(cytidine 5'-diphospho)-2-C-methyl-D-erythritol <=> 2-C-Methyl-D-erythritol 2,4-cyclodiphosphate + CMP (R05637, EC 4.6.1.12). Catalysed by 2-C-methyl-D-erythritol 4-phosphate cytidylyltransferase / 2-C-methyl-D-erythritol 2,4-cyclodiphosphate synthase: JI59_03530.
6) 2-C-Methyl-D-erythritol 2,4-cyclodiphosphate <=> 1-Hydroxy-2-methyl-2-butenyl 4-diphosphate. 2-C-Methyl-D-erythritol 2,4-cyclodiphosphate + 2 Reduced ferredoxin <=> 1-Hydroxy-2-methyl-2-butenyl 4-diphosphate + H2O + 2 Oxidized ferredoxin (R08689, EC 1.17.7.1). Catalysed by (E)-4-hydroxy-3-methylbut-2-enyl-diphosphate synthase: JI59_12355. Alternatively: 1-Hydroxy-2-methyl-2-butenyl 4-diphosphate + H2O + Oxidized flavodoxin <=> 2-C-Methyl-D-erythritol 2,4-cyclodiphosphate + Reduced flavodoxin (R10859, EC 1.17.7.3). Catalysed by (E)-4-hydroxy-3-methylbut-2-enyl-diphosphate synthase: JI59_12355.
7) 1-Hydroxy-2-methyl-2-butenyl 4-diphosphate <=> Isopentenyl diphosphate. 1-Hydroxy-2-methyl-2-butenyl 4-diphosphate + 2 Reduced ferredoxin + 2 H+ <=> Isopentenyl diphosphate + 2 Oxidized ferredoxin + H2O (R05884, EC 1.17.7.4). Catalysed by 4-hydroxy-3-methylbut-2-en-1-yl diphosphate reductase: ispH (JI59_16910).
8) Isopentenyl diphosphate <=> Dimethylallyl diphosphate. Reaction R01123. No gene is listed for this step.

Benzoate degradation, benzoate => catechol / methylbenzoate => methylcatechol (module M00551, partly present):
1) Benzoate <=> (1R,6S)-1,6-Dihydroxycyclohexa-2,4-diene-1-carboxylate. Benzoate + NADH + H+ + Oxygen <=> (1R,6S)-1,6-Dihydroxycyclohexa-2,4-diene-1-carboxylate + NAD+ (R05621, EC 1.14.12.10). Catalysed by benzoate/toluate 1,2-dioxygenase subunit beta: JI59_24585.
2) (1R,6S)-1,6-Dihydroxycyclohexa-2,4-diene-1-carboxylate <=> Catechol. (1R,6S)-1,6-Dihydroxycyclohexa-2,4-diene-1-carboxylate + NAD+ <=> Catechol + NADH + CO2 + H+ (R00813, EC 1.3.1.25). Catalysed by dihydroxycyclohexadiene carboxylate dehydrogenase: JI59_24685.
3) New starting compound: Toluate <=> cis-1,2-Dihydroxy-4-methylcyclohexa-3,5-diene-1-carboxylate. Toluate + Oxygen + NADH + H+ <=> cis-1,2-Dihydroxy-4-methylcyclohexa-3,5-diene-1-carboxylate + NAD+ (R05290, EC 1.14.12.-). Catalysed by benzoate/toluate 1,2-dioxygenase subunit beta: JI59_24585.
4) cis-1,2-Dihydroxy-4-methylcyclohexa-3,5-diene-1-carboxylate <=> 4-Methylcatechol. cis-1,2-Dihydroxy-4-methylcyclohexa-3,5-diene-1-carboxylate + NAD+ <=> 4-Methylcatechol + CO2 + NADH + H+ (R05292, EC 1.3.1.67). Catalysed by dihydroxycyclohexadiene carboxylate dehydrogenase: JI59_24685.
5) New starting compound: o-Toluate <=> 1,2-Dihydroxy-6-methylcyclohexa-3,5-dienecarboxylate. o-Toluate + Oxygen + NADH + H+ <=> 1,2-Dihydroxy-6-methylcyclohexa-3,5-dienecarboxylate + NAD+ (R05428, EC 1.14.12.-). Catalysed by benzoate/toluate 1,2-dioxygenase subunit beta: JI59_24585.
6) 1,2-Dihydroxy-6-methylcyclohexa-3,5-dienecarboxylate <=> 2,3-Dihydroxytoluene. 1,2-Dihydroxy-6-methylcyclohexa-3,5-dienecarboxylate + NAD+ <=> 2,3-Dihydroxytoluene + NADH + CO2 + H+ (R05314, EC 1.3.1.68). Catalysed by dihydroxycyclohexadiene carboxylate dehydrogenase: JI59_24685.
7) New starting compound: m-Methylbenzoate <=> 1,6-Dihydroxy-5-methylcyclohexa-2,4-dienecarboxylate. m-Methylbenzoate + NADH + Oxygen + H+ <=> 1,6-Dihydroxy-5-methylcyclohexa-2,4-dienecarboxylate + NAD+ (R05665, EC 1.14.12.-). Catalysed by benzoate/toluate 1,2-dioxygenase subunit beta: JI59_24585.
8) 1,6-Dihydroxy-5-methylcyclohexa-2,4-dienecarboxylate <=> 2,3-Dihydroxytoluene. 1,6-Dihydroxy-5-methylcyclohexa-2,4-dienecarboxylate + NAD+ <=> 2,3-Dihydroxytoluene + CO2 + NADH + H+ (R05309, EC 1.3.1.-). Catalysed by dihydroxycyclohexadiene carboxylate dehydrogenase: JI59_24685.

Ethylmalonyl pathway (module M00373, partly present):
1) Acetyl-CoA <=> Acetoacetyl-CoA. Reaction R00238 (JI59_01695, JI59_02890, JI59_08635, JI59_09705, JI59_17580, JI59_21575, JI59_12985, JI59_17690), as in step 28 of module M00087.
2) Acetoacetyl-CoA <=> (R)-3-Hydroxybutanoyl-CoA. (R)-3-Hydroxybutanoyl-CoA + NADP+ <=> Acetoacetyl-CoA + NADPH + H+ (R01977, EC 1.1.1.36). Catalysed by acetoacetyl-CoA reductase: JI59_11175, JI59_20750.
3) (R)-3-Hydroxybutanoyl-CoA <=> Crotonoyl-CoA. Reaction R03027. No gene is listed for this step.
4) Crotonoyl-CoA <=> (2S)-Ethylmalonyl-CoA. Reaction R09291. No gene is listed for this step.
5) (2S)-Ethylmalonyl-CoA <=> (2R)-Ethylmalonyl-CoA (R09979, EC 5.1.99.1). Catalysed by methylmalonyl-CoA/ethylmalonyl-CoA epimerase: JI59_01700.
6) (2R)-Ethylmalonyl-CoA <=> (2S)-Methylsuccinyl-CoA. Reaction R09292. No gene is listed for this step.
7) (2S)-Methylsuccinyl-CoA <=> 2-Methylfumaryl-CoA. (2S)-Methylsuccinyl-CoA + Electron-transferring flavoprotein <=> 2-Methylfumaryl-CoA + Reduced electron-transferring flavoprotein (R09293, EC 1.3.8.12). Catalysed by (2S)-methylsuccinyl-CoA dehydrogenase: JI59_17585.
8) 2-Methylfumaryl-CoA <=> L-erythro-3-Methylmalyl-CoA. Reaction R05076. No gene is listed for this step.
9) L-erythro-3-Methylmalyl-CoA <=> Propanoyl-CoA + Glyoxylate. Reaction R00934. No gene is listed for this step.
10) Glyoxylate <=> L-Malyl-CoA. Reaction R00473. No gene is listed for this step.
11) L-Malyl-CoA <=> (S)-Malate. Reaction R10612. No gene is listed for this step.
12) From the product of step 9: Propanoyl-CoA <=> (S)-Methylmalonyl-CoA. Reaction R01859 (JI59_01725, JI59_01690), as in step 1 of module M00741.
13) (S)-Methylmalonyl-CoA <=> (R)-Methylmalonyl-CoA. Reaction R02765 (JI59_01700), as in step 2 of module M00741.
14) (R)-Methylmalonyl-CoA <=> Succinyl-CoA. Reaction R00833 (JI59_01705), as in step 3 of module M00741.

De novo pyrimidine biosynthesis, glutamine (+ PRPP) => UMP (module M00051, partly present):
1) L-Glutamine <=> Carbamoyl phosphate. 2 ATP + L-Glutamine + HCO3- + H2O <=> 2 ADP + Orthophosphate + L-Glutamate + Carbamoyl phosphate (R00575, EC 6.3.5.5). Catalysed by carbamoyl-phosphate synthase large subunit: JI59_00660; carbamoyl-phosphate synthase small subunit: JI59_00650.
2) Carbamoyl phosphate <=> N-Carbamoyl-L-aspartate. Carbamoyl phosphate + L-Aspartate <=> Orthophosphate + N-Carbamoyl-L-aspartate (R01397, EC 2.1.3.2). Catalysed by aspartate carbamoyltransferase catalytic subunit: JI59_06965, pyrB (JI59_16580).
3) N-Carbamoyl-L-aspartate <=> (S)-Dihydroorotate. (S)-Dihydroorotate + H2O <=> N-Carbamoyl-L-aspartate (R01993, EC 3.5.2.3). Catalysed by dihydroorotase: JI59_09330, JI59_16575.
4) (S)-Dihydroorotate <=> Orotate. (S)-Dihydroorotate + Quinone <=> Orotate + Hydroquinone (R01868, EC 1.3.5.2). Catalysed by dihydroorotate dehydrogenase: JI59_11910.
5) Orotate + 5-Phospho-alpha-D-ribose 1-diphosphate <=> Orotidine 5'-phosphate. Orotidine 5'-phosphate + Diphosphate <=> Orotate + 5-Phospho-alpha-D-ribose 1-diphosphate (R01870, EC 2.4.2.10). Catalysed by orotate phosphoribosyltransferase: JI59_09465.
6) Orotidine 5'-phosphate <=> UMP. Orotidine 5'-phosphate <=> UMP + CO2 (R00965, EC 4.1.1.23). Catalysed by orotidine-5'-phosphate decarboxylase: JI59_01470.

Ubiquinone biosynthesis, prokaryotes, chorismate (+ polyprenyl-PP) => ubiquinol (module M00117, partly present):
1) Chorismate <=> 4-Hydroxybenzoate. Reaction R01302. No gene is listed for this step.
2) 4-Hydroxybenzoate + all-trans-Polyprenyl diphosphate <=> 4-Hydroxy-3-polyprenylbenzoate. all-trans-Polyprenyl diphosphate + 4-Hydroxybenzoate <=> 4-Hydroxy-3-polyprenylbenzoate + Diphosphate (R05000, EC 2.5.1.39). Catalysed by 4-hydroxybenzoate polyprenyltransferase: JI59_09265.
3) 4-Hydroxy-3-polyprenylbenzoate <=> 2-Polyprenylphenol. Reaction R04985. No gene is listed for this step.
